Cell Envelope Biosynthesis, Lipid A Biosynthesis in Pseudomonas putida KT2440
Subsystem of iFLAV (SBGlab/iFLAV), a genome-scale metabolic model of Pseudomonas putida KT2440. It holds 11 reactions and 9 genes.
The model file names no subsystems; reactions are grouped by the subsystem or pathway that their identifiers have in BiGG, VMH, KEGG or MetaCyc, so a group may be only a fragment of its pathway.

1. Tetraacyldisaccharide 4 kinase (TDSK2)
   ATP + Lipid A Disaccharide dode and decanoyl → ADP + H + Lipid IV A pseudomonas 2 3 2 3 Bis beta hydroxydeca dodecayl D glucosaminyl 1 6 beta D glucosamine 1 4 bisphosphate  (cytosol)
   Genes: PP_1900

2. Endotoxin Synthesis lauroyl transferase kdo independent (EDTXS5_kt)
   Dodecanoyl ACP n C120ACP + Lipid IV A pseudomonas 2 3 2 3 Bis beta hydroxydeca dodecayl D glucosaminyl 1 6 beta D glucosamine 1 4 bisphosphate → acyl carrier protein + lipid IV A with laurate  (cytosol)
   Genes: PP_0063 or PP_1735

3. Endotoxin Synthesis myristoyl transferase 2 kdo independent (EDTXS6_kt)
   Dodecanoyl ACP n C120ACP + lipid IV A with laurate → acyl carrier protein + lipid A without kdo  (cytosol)
   Genes: PP_0063 or PP_1735

4. 3 deoxy D manno octulosonic acid transferase (MOAT_kt)
   CMP 3 deoxy D manno octulosonate + Lipid IV A pseudomonas 2 3 2 3 Bis beta hydroxydeca dodecayl D glucosaminyl 1 6 beta D glucosamine 1 4 bisphosphate → CMP + H + KDO lipid IV A pseudomonas  (cytosol)
   Genes: PP_4928

5. 3 deoxy D manno octulosonic acid transferase (MOAT2_kt)
   CMP 3 deoxy D manno octulosonate + KDO lipid IV A pseudomonas → CMP + H + KDO 2 lipid IV A pseudomonas  (cytosol)
   Genes: PP_4928

6. Endotoxin Synthesis lauroyl transferase (EDTXS1_kt)
   Dodecanoyl ACP n C120ACP + KDO 2 lipid IV A pseudomonas → acyl carrier protein + KDO 2 lipid IV A kt with laurate  (cytosol)
   Genes: PP_1735 or PP_0063

7. Endotoxin Synthesis myristoyl transferase (EDTXS2_kt)
   Dodecanoyl ACP n C120ACP + KDO 2 lipid IV A kt with laurate → acyl carrier protein + KDO 2 lipid A  (cytosol)
   Genes: PP_0063 or PP_1735

8. Kdo 2 hexa acyl lipid A hydroxylase (LIPAH)
   2 2_Oxoglutarate + KDO 2 lipid A + 2 O2 → 2 CO2 + KDO 2 lipid A hydroxilated + 2 Succinate  (cytosol)
   Genes: PP_2423 or PP_4570

9. heptosyltransferase I LPS core synthesis (HEPT1_kt)
   ADP L glycero D manno heptose + KDO 2 lipid A hydroxilated → ADP + H + heptosyl kdo2 lipidA from pseudomonas  (cytosol)
   Genes: PP_0342

10. heptosyltransferase II LPS core synthesis (HEPT2_kt)
   ADP L glycero D manno heptose + heptosyl kdo2 lipidA from pseudomonas → ADP + H + heptosyl heptosyl kdo2 lipidA from pseudomonas  (cytosol)
   Genes: PP_0341

11. UDP sugar hydrolase pseudomonas specific (USHD1)
   H2O + UDP 2 3 3 hydroxydode decanoyl glucosamine → 2 H + 2 3 3 hydroxydode decanoyl beta D glucosaminyl 1 phosphate + UMP  (cytosol)
   Genes: PP_2902